One subsystem of AGORA2 Staphylococcus aureus M0539, a genome-scale metabolic model of Staphylococcus aureus M0539, version 2.01: 20 reactions and 19 genes.

1. Deoxyribokinase, EC 2.7.1.15
   ATP + 2-deoxy-D-ribose → 2-deoxy-D-ribose 5-phosphate(2-) + ADP + H+  (cytosol)
   Genes: U1S_RS13875

2. 2-Deoxy-D-ribose-5-phosphate acetaldehyde-lyase, EC 4.1.2.4
   2-deoxy-D-ribose 5-phosphate(2-) ⇌ Acetaldehyde + Glyceraldehyde 3-phosphate  (cytosol)
   Genes: U1S_RS05175 or U1S_RS08610

3. Transaldolase, EC 2.2.1.2
   Glyceraldehyde 3-phosphate + Sedoheptulose 7-phosphate ⇌ D-Erythrose 4-phosphate + D-Fructose 6-phosphate  (cytosol)
   Genes: 1158685.3.2567_41.peg

4. Sedoheptulose 1,7-bisphosphate D-glyceraldehyde-3-phosphate-lyase, EC 4.1.2.13
   Sedoheptulose 1,7-bisphosphate ⇌ Dihydroxyacetone phosphate + D-Erythrose 4-phosphate  (cytosol)
   Genes: U1S_RS05115 or U1S_RS07470

5. Transketolase, EC 2.2.1.1
   D-Erythrose 4-phosphate + D-xylulose 5-phosphate(2-) ⇌ D-Fructose 6-phosphate + Glyceraldehyde 3-phosphate  (cytosol)
   Genes: 1158685.3.2085_42.peg

6. Transketolase, EC 2.2.1.1
   alpha-D-Ribose 5-phosphate + D-xylulose 5-phosphate(2-) ⇌ Glyceraldehyde 3-phosphate + Sedoheptulose 7-phosphate  (cytosol)
   Genes: 1158685.3.2085_42.peg

7. ATPSedoheptulose 7-phosphate 1-phosphotransferase, EC 2.7.1.11
   ATP + Sedoheptulose 7-phosphate → ADP + H+ + Sedoheptulose 1,7-bisphosphate  (cytosol)
   Genes: U1S_RS12225

8. 2-Deoxy-D-Ribose 1-Phosphate 1, 5-Phosphomutase Ec:5.4.2.7
   2-Deoxy-D-ribose 1-phosphate ⇌ 2-deoxy-D-ribose 5-phosphate(2-)  (cytosol)
   Genes: U1S_RS08615

9. glucose 6-phosphate dehydrogenase
   D-Glucose 6-phosphate + NADP+ → 6-phospho-D-glucono-1,5-lactone + H+ + NADPH  (cytosol)
   Genes: U1S_RS11325

10. 6-Phosphogluconolactonase, EC 3.1.1.31
   6-phospho-D-glucono-1,5-lactone + H2O → 6-Phospho-D-gluconate + H+  (cytosol)
   Genes: 1158685.3.17_32.peg

11. Phosphogluconate Dehydrogenase, EC 1.1.1.351, 1.1.1.44
   6-Phospho-D-gluconate + NADP+ → CO2 + NADPH + D-ribulose 5-phosphate(2-)  (cytosol)
   Genes: 1158685.3.2311_18.peg

12. Ribulose 5-Phosphate 3-Epimerase, EC 5.1.3.1
   D-ribulose 5-phosphate(2-) ⇌ D-xylulose 5-phosphate(2-)  (cytosol)
   Genes: U1S_RS09640

13. Ribose-5-Phosphate Isomerase, EC 5.3.1.6
   alpha-D-Ribose 5-phosphate ⇌ D-ribulose 5-phosphate(2-)  (cytosol)
   Genes: U1S_RS06150

14. gluconokinase, EC 2.7.1.12
   ATP + D-gluconate → 6-Phospho-D-gluconate + ADP + H+  (cytosol)
   Genes: U1S_RS06970

15. Phosphopentomutase, EC 5.4.2.-, 5.4.2.2, 5.4.2.7
   alpha-D-Ribose 1-phosphate ⇌ alpha-D-Ribose 5-phosphate  (cytosol)
   Genes: U1S_RS08615

16. Phosphoribosylpyrophosphate Synthetase, EC 2.7.6.1
   ATP + alpha-D-Ribose 5-phosphate ⇌ AMP + H+ + 5-Phospho-alpha-D-ribose 1-diphosphate  (cytosol)
   Genes: U1S_RS14885

17. Ribokinase, EC 2.7.1.15
   ATP + D-ribose → ADP + H+ + alpha-D-Ribose 5-phosphate  (cytosol)
   Genes: U1S_RS13875

18. D-Ribulokinase, EC 2.7.1.47
   ATP + D-ribulose → ADP + H+ + D-ribulose 5-phosphate(2-)  (cytosol)
   Genes: U1S_RS15200

19. L-ribulokinase (L-ribulose), EC 2.7.1.16
   ATP + L-Ribulose → ADP + H+ + L-Ribulose 5-phosphate  (cytosol)
   Genes: U1S_RS15200

20. Xylitol Dehydrogenase (D-Xyulose-Forming), EC 1.1.1.9
   NAD+ + xylitol ⇌ H+ + NADH + D-xylulose  (cytosol)
   Genes: U1S_RS13815 or U1S_RS13795

Genes: U1S_RS13875, U1S_RS05175, U1S_RS08610, U1S_RS05115, U1S_RS07470, U1S_RS11325, 1158685.3.2311_18.peg, U1S_RS06970, U1S_RS12225, 1158685.3.17_32.peg, U1S_RS08615, U1S_RS14885, U1S_RS15200, U1S_RS09640, U1S_RS06150, 1158685.3.2567_41.peg, 1158685.3.2085_42.peg, U1S_RS13815, U1S_RS13795

Subsystem: Pentose phosphate pathway